One subsystem of PlantCoreMetabolism v1.3.0 (cropsinsilico/tissue-specific-FBA-models), a genome-scale metabolic model of an organism or community that the file does not name: 3 reactions and 17 genes.

1. DIHYDROFOLATEREDUCT-RXN:Dihydrofolate reductase, EC 1.5.1.3
   H+ + Dihydrofolate + NADPH => NADP + Tetrahydrofolate  (m1)
   Genes: Glyma.19G121600 or Glyma.02G211600 or Glyma.12G041000 or Glyma.11G115200 or Glyma.04G010800 or Glyma.06G010600 or Glyma.03G004300

2. GART-RXN:Phosphoribosylglycinamide formyltransferase, EC 2.1.2.2
   0.58 5-PHOSPHO-RIBOSYL-GLYCINEAMIDE + 0.42 5-PHOSPHO-RIBOSYL-GLYCINEAMIDE + 10-FORMYL-THF => 5-P-RIBOSYL-N-FORMYLGLYCINEAMIDE + 0.58 H+ + Tetrahydrofolate  (compartment p1)
   Genes: Glyma.19G115900 or Glyma.16G037200

3. METHENYLTHFCYCLOHYDRO-RXN:Methenyltetrahydrofolate cyclohydrolase, EC 3.5.4.9
   5-10-METHENYL-THF + H2O => 10-FORMYL-THF + H+  (c1)
   Genes: Glyma.06G316100 or Glyma.03G000600 or Glyma.03G212700 or Glyma.06G316100 or Glyma.06G315600 or Glyma.19G209700 or Glyma.03G212700 or Glyma.03G065800 or Glyma.03G065800 or Glyma.18G229900 or Glyma.09G262300 or Glyma.09G262300 or Glyma.18G229900 or Glyma.03G212700 or Glyma.19G209700 or Glyma.19G209700 or Glyma.06G315600

Subsystem: tetrahydrofolatebiosynthesisI